Model Exported from COBRA Toolbox (emilpaulitz/PCM): MetaCyc:methylerythritol phosphate pathway II
Organism: an organism or community that the file does not name
8 reactions and 14 genes.

1. isopentenyl-diphosphate Delta3-Delta2-isomerase (R01123), EC 5.3.3.2
   [PR0101] Isopentenyl_diphosphate <-> Dimethylallyl_diphosphate  (chloroplast)
   Genes: LOC125186064 or lcl_NC_062969.1_prot_XP_047938337.1_4928

2. 1-deoxy-D-xylulose-5-phosphate_isomeroreductase (DXPRI_h), EC 1.1.1.267
   NADP+ + 2-C-Methyl-D-erythritol_4-phosphate <-> NADPH + H+, proton + 1-Deoxy-D-xylulose_5-phosphate  (chloroplast)
   Genes: LOC125202019 or LOC125215382
   KEGG R05688

3. dimethylallyl diphosphate:ferredoxin oxidoreductase (R08210), EC 1.17.7.4
   2 H+, proton + 2 Reduced ferredoxin + [PR0101] 1-Hydroxy-2-methyl-2-butenyl_4-diphosphate -> H2O, water + 2 Oxidized ferredoxin + Dimethylallyl_diphosphate  (chloroplast)

4. 1-deoxy-D-xylulose-5-phosphate_synthase (DXS_h), EC 2.2.1.7
   Pyruvate + H+, proton + Glyceraldehyde 3-phosphate -> CO2, carbon dioxide + 1-Deoxy-D-xylulose_5-phosphate  (chloroplast)
   Genes: LOC125195940 or LOC125211950 or lcl_NC_062968.1_prot_XP_047975569.1_7936 or lcl_NC_062968.1_prot_XP_047975570.1_7935
   KEGG R05636

5. 2-C-methyl-D-erythritol 4-phosphate cytidylyltransferase (MEPCT_h), EC 2.7.7.60
   Cytidine triphosphate + H+, proton + 2-C-Methyl-D-erythritol_4-phosphate <-> Diphosphate, Pyrophosphate + 4-Cytidine_5-diphospho-2-C-methyl-D-erythritol  (chloroplast)
   Genes: LOC125192804 or lcl_NC_062970.1_prot_XP_047946421.1_1965
   KEGG R05633

6. CDP-ME_kinase (CDPMEK_h), EC 2.7.1.148
   Adenosine 5-triphosphate + 4-Cytidine_5-diphospho-2-C-methyl-D-erythritol -> Adenosine 5-diphosphate + H+, proton + 2-Phospho-4-cytidine_5-diphospho-2-C-methyl-D-erythritol  (chloroplast)
   Genes: LOC125186714
   KEGG R05634

7. (E)-4-hydroxy-3-methylbut-2-enyl-diphosphate synthase (HMEPS_h), EC 1.17.7.1
   H+, proton + 2 Reduced ferredoxin + 2-C-Methyl-D-erythritol 2 4-cyclodiphosphate -> H2O, water + 2 Oxidized ferredoxin + [PR0101] 1-Hydroxy-2-methyl-2-butenyl_4-diphosphate  (chloroplast)
   Genes: lcl_NC_062968.1_prot_XP_047975985.1_6883 or lcl_NC_062969.1_prot_XP_047941121.1_3767
   KEGG R08689

8. 2-Phospho-4-(cytidine 5'-diphospho)-2-C-methyl-D-erythritol CMP-lyase (cyclizing) (R05637), EC 4.6.1.12
   2-Phospho-4-cytidine_5-diphospho-2-C-methyl-D-erythritol -> Cytidine 5-monophosphate + 2-C-Methyl-D-erythritol 2 4-cyclodiphosphate  (chloroplast)
   Genes: LOC125217586

Genes: LOC125186064, lcl_NC_062969.1_prot_XP_047938337.1_4928, LOC125217586, LOC125195940, LOC125211950, lcl_NC_062968.1_prot_XP_047975569.1_7936, lcl_NC_062968.1_prot_XP_047975570.1_7935, LOC125202019, LOC125215382, LOC125192804, lcl_NC_062970.1_prot_XP_047946421.1_1965, LOC125186714, lcl_NC_062968.1_prot_XP_047975985.1_6883, lcl_NC_062969.1_prot_XP_047941121.1_3767